# RNA degradation - Campylobacter jejuni 4031
KEGG pathway cjx03018
Organism: Campylobacter jejuni 4031 (Prokaryotes > Bacteria > Campylobacterota > Campylobacter)
Projected from a reference pathway through KEGG orthologs, so not all of it need apply to this organism.
Only part of this genome's gene assignments is listed here.
Class: Genetic Information Processing > Folding, sorting and degradation

Genes:
BN867_13450: Polyphosphate kinase [K00937; EC 2.7.4.1]
BN867_12480: Polyribonucleotide nucleotidyltransferase [K00962; EC 2.7.7.8]
BN867_16400: Enolase [K01689; EC 4.2.1.11]
BN867_11530: Transcription termination factor Rho [K03628]
BN867_12140: Heat shock protein 60 family chaperone GroEL [K04077; EC 5.6.1.7]
BN867_06370: 3'-to-5' exoribonuclease RNase R [K12573; EC 3.1.13.1]
BN867_06130: UDP-galactose-lipid carrier transferase [K22468; EC 2.7.4.34]
